One subsystem of 1496.2549.PATRIC.KEGGprot.bhi (csbl/cdifficile_diet_interactions), a genome-scale metabolic model of an organism or community that the file does not name: 23 reactions and 45 genes.
The model file names no subsystems; reactions are grouped by the subsystem or pathway that their identifiers have in BiGG, VMH, KEGG or MetaCyc, so a group may be only a fragment of its pathway.
Gene identifiers with a prefix, such as bcoh:BC6307_06830, appear to be sequence matches in KEGG and can belong to other species.

1. rxn05124, EC 1.4.3.-, 1.4.3.M3
   O2 + gamma-L-Glutamylputrescine + H2O => gamma-glutamyl-gamma-butyraldehyde + H2O2 + NH3  (cytosol)
   Genes: bcoh:BC6307_06830 or btt:HD73_0482

2. Atp:L-Arginine Nomega-Phosphotransferase, EC 2.7.3.3
   L-Arginine + ATP <=> Phosphoarginine + ADP + H+  (cytosol)
   Genes: nsa:Nitsa_0767

3. 5-Aminopentanoate:lipoate oxidoreductase (cyclizing), EC 1.21.4.1
   (R)-Lipoic acid + 5-Aminopentanoate <=> Dihydrolipoate + D-Proline  (cytosol)
   Genes: ccha:ELD05_12230 or deu:DBW_0111 or aft:BBF96_15365 or btp:D805_1400 or toc:Toce_1679 or cdf:CD630_32410 or toc:Toce_1683 or cdf:CD630_32440 or cdc:CD196_0399

4. N-acetyl-L-citrulline amidohydrolase, EC 3.5.1.16
   N-Acetyl-L-citrulline + H2O <=> Acetate + Citrulline  (cytosol)
   Genes: cdc:CD196_0319

5. 2-N-acetyl-L-ornithine amidohydrolase, EC 3.5.1.14, 3.5.1.16
   N-Acetylornithine + H2O <=> Acetate + Ornithine  (cytosol)
   Genes: cdc:CD196_0319

6. L-Ornithine Ammonia-Lyase (Cyclizing; L-Proline-Forming), EC 4.3.1.12
   Ornithine => L-Proline + NH3  (cytosol)
   Genes: cdc:CD196_0484

7. Proline Racemase, EC 5.1.1.4
   L-Proline => D-Proline  (cytosol)
   Genes: cdf:CD630_32370 or apra:G3A50_21160

8. 1-pyrroline-5-carboxylate reductase, EC 1.5.1.2
   NADP + L-Proline <=> 1-Pyrroline-5-carboxylate + NADPH + 2 H+  (cytosol)
   Genes: tphg:FUT81_06700 or cdc:CD196_3096 or cdc:CD196_1368 or fpla:A4U99_07255

9. 1-pyrroline-5-carboxylate reductase, EC 1.5.1.2
   NAD + L-Proline <=> NADH + 2 H+ + 1-Pyrroline-5-carboxylate  (cytosol)
   Genes: tphg:FUT81_06700 or cdc:CD196_3096 or cdc:CD196_1368 or fpla:A4U99_07255

10. Ornithine Decarboxylase, EC 4.1.1.17
   Ornithine + H+ => CO2 + Putrescine  (cytosol)
   Genes: nsh:GXM_10276

11. Acetyl-Coa:Putrescine N-Acetyltransferase, EC 2.3.1.57
   Putrescine + Acetyl-CoA => N-Acetylputrescine + CoA + H+  (cytosol)
   Genes: cbe:Cbei_0012 or fno:Fnod_1206 or erd:G7062_03840 or cdc:CD196_1072 or bmyc:DJ92_5606

12. Carbamoyl-phosphate:L-ornithine carbamoyltransferase, EC 2.1.3.3
   Ornithine + Carbamoylphosphate => Phosphate + H+ + Citrulline  (cytosol)
   Genes: cdc:CD196_1900 or csci:HDCHBGLK_00892

13. 2-N-acetyl-L-ornithine:L-glutamate N-acetyltransferase, EC 2.3.1.35
   L-Glutamate + N-Acetylornithine <=> Ornithine + N-Acetyl-L-glutamate  (cytosol)
   Genes: cdc:CD196_1903

14. 4-Guanidinobutanamide amidohydrolase, EC 3.5.1.4
   4-Guanidinobutanamide + H2O => 4-Guanidinobutanoate + NH3  (cytosol)
   Genes: vei:Veis_0353 or fbt:D770_25305 or lagg:B0E33_10030

15. Creatinine iminohydrolase, EC 3.5.4.1, 3.5.4.21
   Creatinine + H2O + H+ <=> N-Methylhydantoin + NH3  (cytosol)
   Genes: loki:Lokiarch_40350

16. N-Methylimidazolidine-2,4-dione amidohydrolase (ATP-hydrolysing), EC 3.5.2.14
   N-Methylhydantoin + 2 H2O + ATP => N-Carbamoylsarcosine + ADP + Phosphate + 2 H+  (cytosol)
   Genes: erf:FIU90_14340

17. L-erythro-4-Hydroxyglutamate:2-oxoglutarate aminotransferase, EC 2.6.1.1, 2.6.1.23
   (2S,4R)-2-amino-4-hydroxypentanedioate + 2-Oxoglutarate <=> (2R)-2-hydroxy-4-oxopentanedioate + L-Glutamate  (cytosol)
   Genes: pdc:CDIF630_03092 or cdf:CD630_01070 or cdf:CD630_13390

18. Amino-Acid N-Acetyltransferase, EC 2.3.1.1
   Acetyl-CoA + L-Glutamate => N-Acetyl-L-glutamate + CoA + H+  (cytosol)
   Genes: csr:Cspa_c42080 or dsy:DSY1415 or cdc:CD196_1903 or mfz:AOB57_009545

19. Creatinine amidohydrolase, EC 3.5.2.10
   Creatinine + H2O <=> Creatine  (cytosol)
   Genes: crs:FQB35_12790

20. N4-Acetylaminobutanal:NAD+ oxidoreductase, EC 1.2.1.3
   N4-Acetylaminobutanal + H2O + NAD <=> 4-Acetamidobutanoate + NADH + 2 H+  (cytosol)
   Genes: cdc:CD196_2070

21. 4-Aminobutyraldehyde:NAD+ oxidoreductase, EC 1.2.1.3
   4-Aminobutanal + H2O + NADP <=> GABA + NADPH + 2 H+  (cytosol)
   Genes: cdc:CD196_2070

22. Urea-1-carboxylate amidohydrolase, EC 3.5.1.54
   Allophanate + H2O + 3 H+ => 2 CO2 + 2 NH3  (cytosol)
   Genes: ndp:E2C04_14660 or rle:pRL100433

23. Agmatinase, EC 3.5.3.11
   Agmatine + H2O => Urea + Putrescine  (cytosol)
   Genes: cdf:CD630_08910

Genes: cdf:CD630_32370, apra:G3A50_21160, cdc:CD196_0484, bcoh:BC6307_06830, btt:HD73_0482, cbe:Cbei_0012, fno:Fnod_1206, erd:G7062_03840, cdc:CD196_1072, bmyc:DJ92_5606, csr:Cspa_c42080, dsy:DSY1415, cdc:CD196_1903, mfz:AOB57_009545, nsa:Nitsa_0767, tphg:FUT81_06700, cdc:CD196_3096, cdc:CD196_1368, fpla:A4U99_07255, ccha:ELD05_12230, deu:DBW_0111, aft:BBF96_15365, btp:D805_1400, toc:Toce_1679, cdf:CD630_32410, toc:Toce_1683, cdf:CD630_32440, cdc:CD196_0399, nsh:GXM_10276, cdc:CD196_0319, erf:FIU90_14340, vei:Veis_0353, fbt:D770_25305, lagg:B0E33_10030, loki:Lokiarch_40350, pdc:CDIF630_03092, cdf:CD630_01070, cdf:CD630_13390, crs:FQB35_12790, cdc:CD196_1900, csci:HDCHBGLK_00892, cdc:CD196_2070, ndp:E2C04_14660, rle:pRL100433, cdf:CD630_08910

Subsystem: Arginine and proline metabolism